1382920.3 (emmamglass/Bacterial_Pathogens_GENRE_Database): Pyrimidine metabolism
Organism: Helicobacter pylori oki102
48 reactions and 51 genes.
The model file names no subsystems; reactions are grouped by the subsystem or pathway that their identifiers have in BiGG, VMH, KEGG or MetaCyc, so a group may be only a fragment of its pathway.
The model names genes by KEGG entries, such as rub:GBA63_16850. These are probably homologs, not this organism's own genes.

1. Deoxycytidine Triphosphate:Dna Deoxynucleotidyltransferase (Dna-Directed) (rxn05818_c), EC 2.7.7.7
   PPi -> dCTP  (cytosol)
   Genes: rub:GBA63_16850 or sta:STHERM_c22350 or hpyb:HPOKI102_02430 or rgn:RGna_12450 or hpyb:HPOKI102_07845 or hpyb:HPOKI102_06620 or got:AXE85_05415 or hpyb:HPOKI102_07430 or hpyb:HPOKI102_07380 or hpyo:HPOK113_1187 or hpyb:HPOKI102_03455 or hpyb:HPOKI102_04515

2. Dctp Deaminase (rxn32567_c), EC 3.5.4.13
   H2O + H+ + dCTP <-> NH3 + dUTP  (cytosol)
   Genes: hen:HPSNT_05360

3. Dutp Pyrophosphatase (rxn32257_c), EC 3.6.1.19, 3.6.1.23
   dUTP + H2O -> PPi + 2 H+ + dUMP  (cytosol)
   Genes: hhm:BN341_17700 or hpyb:HPOKI102_02715

4. 5'-Nucleotidase (Dump) (rxn29956_c), EC 3.1.3.5
   dUMP + H2O -> Deoxyuridine + Phosphate  (cytosol)
   Genes: tnr:Thena_1171 or hsd:SD1D_2073 or hpyb:HPOKI102_04860

5. deoxyuridine:orthophosphate 2-deoxy-D-ribosyltransferase (rxn01799_c), EC 2.4.2.1, 2.4.2.23, 2.4.2.3
   Phosphate + Deoxyuridine <-> Uracil + deoxyribose-1-phosphate  (cytosol)
   Genes: grl:LPB144_01320 or hpyb:HPOKI102_06220

6. Deoxycytidine aminohydrolase (rxn01800_c), EC 3.5.4.14, 3.5.4.5
   H2O + H+ + Deoxycytidine <-> NH3 + Deoxyuridine  (cytosol)
   Genes: dau:Daud_2046

7. 5,10-Methylenetetrahydrofolate,Nadph:Dump C-Methyltransferase (rxn04464_c), EC 2.1.1.148
   FADH2 + 5-10-Methylenetetrahydrofolate + dUMP <-> FAD + Tetrahydrofolate + dTMP  (cytosol)
   Genes: hpyb:HPOKI102_07760

8. 5'-nucleotidase (dTMP) (rxn29955_c), EC 3.1.3.35, 3.1.3.5
   dTMP + H2O -> Thymidine + Phosphate  (cytosol)
   Genes: tnr:Thena_1171 or hsd:SD1D_2073 or hpyb:HPOKI102_04860

9. Thymidylate Kinase (rxn33672_c), EC 2.7.4.12, 2.7.4.13, 2.7.4.9
   ATP + H+ + dTMP <-> dTDP + ADP  (cytosol)
   Genes: hpyb:HPOKI102_07450

10. Dtdp Phosphotransferase (rxn32898_c), EC 2.7.4.6
   ATP + dTDP <-> ADP + TTP  (cytosol)
   Genes: hpyb:HPOKI102_01285

11. ATP:dUMP phosphotransferase (rxn30447_c), EC 2.7.4.4, 2.7.4.9
   ATP + H+ + dUMP <-> ADP + dUDP  (cytosol)
   Genes: hpyb:HPOKI102_07450

12. 2'-Deoxyuridine 5'-diphosphate:oxidized-thioredoxin (rxn30431_c), EC 1.17.4.1
   trdrd + UDP <-> dUDP + trdox + H2O  (cytosol)
   Genes: hpyb:HPOKI102_03620 or hef:HPF16_1033

13. Dudp Phosphotransferase (rxn33340_c), EC 2.7.4.6
   ATP + dUDP <-> ADP + dUTP  (cytosol)
   Genes: hpyb:HPOKI102_01285

14. 2'-Deoxycytidine diphosphate:oxidized-thioredoxin 2'-oxidoreductase (rxn30430_c), EC 1.17.4.1
   CDP + trdrd <-> dCDP + H2O + trdox  (cytosol)
   Genes: hpyb:HPOKI102_03620 or hef:HPF16_1033

15. Dcdp Phosphotransferase (rxn32308_c), EC 2.7.4.6
   ATP + dCDP <-> ADP + dCTP  (cytosol)
   Genes: hpyb:HPOKI102_01285

16. Thioredoxin Reductase (Nadph) (rxn32758_c), EC 1.6.4.5, 1.8.1.9
   NADPH + H+ + trdox <-> NADP + trdrd  (cytosol)
   Genes: hpyb:HPOKI102_06145 or hpyb:HPOKI102_02915 or tsh:Tsac_0928 or mhad:B586_16720

17. Deoxythymidine Triphosphate:Dna Deoxynucleotidyltransferase (Dna-Directed) (rxn05819_c), EC 2.7.7.7
   PPi -> TTP  (cytosol)
   Genes: rub:GBA63_16850 or sta:STHERM_c22350 or hpyb:HPOKI102_02430 or rgn:RGna_12450 or hpyb:HPOKI102_07845 or hpyb:HPOKI102_06620 or got:AXE85_05415 or hpyb:HPOKI102_07430 or hpyb:HPOKI102_07380 or hpyo:HPOK113_1187 or hpyb:HPOKI102_03455 or hpyb:HPOKI102_04515

18. R09982 (rxn16828_c)
   (2Z)-3-aminoprop-2-enoate -> (2Z)-3-aminoprop-2-eneperoxoic acid  (cytosol)
   Genes: alw:FOB21_15250

19. 3-Hydroxypropionate:Nadp+ Oxidoreductase (rxn16149_c), EC 1.1.1.-, 1.1.1.298
   Hydracrylic acid + NADP <-> 3-Oxopropanoate + NADPH + H+  (cytosol)
   Genes: hpyb:HPOKI102_05755

20. UTP:RNA uridylyltransferase (rxn05848_c), EC 2.7.7.48, 2.7.7.52, 2.7.7.6
   PPi -> UTP  (cytosol)
   Genes: hpyb:HPOKI102_06850 or heo:C694_03985 or hpyb:HPOKI102_06320

21. CTP synthase (rxn33242_c), EC 6.3.4.2
   L-Glutamine + UTP + H2O + ATP -> CTP + ADP + Phosphate + L-Glutamate + 2 H+  (cytosol)
   Genes: hhm:BN341_18130 or hpyb:HPOKI102_02025

22. CTP aminohydrolase (rxn00407_c), EC 3.5.4.13
   H2O + CTP + H+ <-> NH3 + UTP  (cytosol)
   Genes: hen:HPSNT_05360

23. Utp:Ammonia Ligase (Adp-Forming) (rxn32058_c), EC 6.3.4.2
   ATP + NH3 + UTP -> ADP + Phosphate + CTP + 2 H+  (cytosol)
   Genes: hhm:BN341_18130 or hpyb:HPOKI102_02025

24. ATP:CDP phosphotransferase (rxn32981_c), EC 2.7.4.6
   ATP + CDP <-> ADP + CTP  (cytosol)
   Genes: hpyb:HPOKI102_01285

25. ATP:UDP phosphotransferase (rxn33550_c), EC 2.7.4.6
   ATP + UDP <-> ADP + UTP  (cytosol)
   Genes: hpyb:HPOKI102_01285

26. Ctp:Rna Cytidylyltransferase (Dna-Directed) (rxn05847_c), EC 2.7.7.48, 2.7.7.6
   PPi -> CTP  (cytosol)
   Genes: hpyb:HPOKI102_06850 or heo:C694_03985 or hpyb:HPOKI102_06320

27. CARBPSYN-RXN (rxn38060_c), EC 6.3.5.5
   H2CO3 + H2O + 2 ATP + L-Glutamine -> Carbamoylphosphate + 2 ADP + Phosphate + L-Glutamate + 2 H+  (cytosol)
   Genes: hpyb:HPOKI102_04805 or haxi:HAALTHF_04080n or hpyb:HPOKI102_06560

28. ASPCARBTRANS-RXN (rxn35448_c), EC 2.1.3.2
   L-Aspartate + Carbamoylphosphate -> N-Carbamoyl-L-aspartate + Phosphate + H+  (cytosol)
   Genes: hpyb:HPOKI102_02115

29. Dihydroorotase (rxn35449_c), EC 3.5.2.3
   H+ + N-Carbamoyl-L-aspartate <-> S-Dihydroorotate + H2O  (cytosol)
   Genes: hpyb:HPOKI102_04110 or hpyb:HPOKI102_01635

30. (S)-dihydroorotate:quinone oxidoreductase (rxn31423_c), EC 1.3.5.2
   Chinone + S-Dihydroorotate <-> Quinol + Orotate  (cytosol)
   Genes: hpyb:HPOKI102_02485

31. OPRT (rxn38243_c), EC 2.4.2.10
   Orotidylic acid + PPi + H+ <-> PRPP + Orotate  (cytosol)
   Genes: hpyb:HPOKI102_06670

32. 5'-Nucleotidase (Dcmp) (rxn29952_c), EC 3.1.3.-, 3.1.3.5
   dCMP + H2O -> Deoxycytidine + Phosphate  (cytosol)
   Genes: tnr:Thena_1171 or hsd:SD1D_2073 or hpyb:HPOKI102_04860

33. Cytidine-5'-Monophosphate Phosphohydrolase (rxn32982_c), EC 3.1.3.5, 3.1.3.91
   H2O + CMP -> Cytidine + Phosphate  (cytosol)
   Genes: tnr:Thena_1171 or hpyb:HPOKI102_04860

34. Cytidine Deaminase (rxn33463_c), EC 3.5.4.5
   H2O + H+ + Cytidine <-> NH3 + Uridine  (cytosol)
   Genes: dau:Daud_2046

35. Polyribonucleotide:Phosphate Uridylyltransferase (rxn05843_c), EC 2.7.7.8
   Phosphate -> UDP  (cytosol)
   Genes: hpyb:HPOKI102_06430

36. Polyribonucleotide:Phosphate Cytidylyltransferase (rxn05845_c), EC 2.7.7.8
   Phosphate -> CDP  (cytosol)
   Genes: hpyb:HPOKI102_06430

37. Beta-ureidopropionase (rxn33392_c), EC 3.5.1.6
   3-Ureidopropanoate + H2O + 2 H+ -> CO2 + NH3 + beta-Alanine  (cytosol)
   Genes: sulc:CVO_06135

38. 3-Ureidoisobutyrate amidohydrolase (rxn15490_c), EC 3.5.1.6
   3-Ureidoisobutyrate + H2O + 2 H+ -> L-3-Amino-isobutyrate + CO2 + NH3  (cytosol)
   Genes: sulc:CVO_06135

39. 5-Methylcytosine aminohydrolase (rxn01025_c), EC 3.5.4.1
   5-Methylcytosine + H2O + H+ <-> Thymine + NH3  (cytosol)
   Genes: loki:Lokiarch_40350

40. Cytosine aminohydrolase (rxn00717_c), EC 3.5.4.1
   Cytosine + H2O + H+ -> NH3 + Uracil  (cytosol)
   Genes: loki:Lokiarch_40350

41. ODCase (rxn38244_c), EC 4.1.1.23
   H+ + Orotidylic acid -> CO2 + UMP  (cytosol)
   Genes: hpyb:HPOKI102_00025

42. Rxnqt-4150 (rxn31059_c), EC 3.1.3.5
   UMP + H2O -> Uridine + Phosphate  (cytosol)
   Genes: tnr:Thena_1171 or hpyb:HPOKI102_04860

43. Ump Kinase (rxn32095_c), EC 2.7.4.14, 2.7.4.22, 2.7.4.4
   ATP + H+ + UMP <-> ADP + UDP  (cytosol)
   Genes: hpy:HP0777

44. Atp:2'-Deoxy-5-Hydroxymethylcytidine-5'-Diphosphate Phosphotransferase (rxn00107_c), EC 2.7.4.6
   2'-Deoxy-5-hydroxymethylcytidine-5'-diphosphate + ATP <-> 2'-Deoxy-5-hydroxymethylcytidine-5'-triphosphate + ADP  (cytosol)
   Genes: hpyb:HPOKI102_01285

45. 2',3'-Cyclic UMP 3'-nucleotidohydrolase (rxn19341_c), EC 3.1.4.16
   2',3'-Cyclic UMP + H2O <-> 3'-UMP + H+  (cytosol)
   Genes: hpyb:HPOKI102_00820

46. 3'-nucleotidase (3'-UMP) (rxn17767_c), EC 3.1.3.6
   H2O + 3'-UMP -> Phosphate + Uridine  (cytosol)
   Genes: hpyb:HPOKI102_00820

47. 2',3'-Cyclic CMP 3'-nucleotidohydrolase (rxn19340_c), EC 3.1.4.16
   2',3'-Cyclic CMP + H2O <-> 3'-CMP + H+  (cytosol)
   Genes: hpyb:HPOKI102_00820

48. 3'-nucleotidase (3'-cMP) (rxn17766_c), EC 3.1.3.6
   H2O + 3'-CMP -> Phosphate + Cytidine  (cytosol)
   Genes: hpyb:HPOKI102_00820